AGORA2 Escherichia coli KTE125: Citric acid cycle
Organism: Escherichia coli KTE125
26 reactions and 40 genes.

1. aconitase (half-reaction A, Citrate hydro-lyase) (ACONTa), EC 4.2.1.3
   Citrate <-> cis-Aconitate + H2O  (cytosol)
   Genes: WIO_RS19405 or (WIO_RS17090 and WIO_RS17090)

2. aconitase (half-reaction B, Isocitrate hydro-lyase) (ACONTb), EC 4.2.1.3
   cis-Aconitate + H2O <-> Isocitrate  (cytosol)
   Genes: WIO_RS19405 or (WIO_RS17090 and WIO_RS17090)

3. isocitrate dehydrogenase NAD irreversible (ICDHxi)
   Isocitrate + NAD+ -> 2-Oxoglutarate + CO2 + NADH  (cytosol)

4. 2-oxoglutarate dehydrogenase (r0163c), EC 1.2.4.2
   2-Oxoglutarate + H+ + Thiamine diphosphate -> 3-Carboxy-1-hydroxypropyl-ThPP + CO2  (cytosol)
   Genes: 1169382.3.162_13.peg or 1169382.3.821_11.peg or 1169382.3.822_12.peg

5. 3-Carboxy-1-hydroxypropyl-ThPP:lipoamide (3CARLPDH), EC 1.2.4.2
   3-Carboxy-1-hydroxypropyl-ThPP + lipoamide <-> S-Succinyldihydrolipoamide + Thiamine diphosphate  (cytosol)
   Genes: 1169382.3.162_13.peg or 1169382.3.821_11.peg or 1169382.3.822_12.peg

6. Isocitrate Dehydrogenase (NADP) (ICDHy), EC 1.1.1.42
   Isocitrate + NADP+ -> 2-Oxoglutarate + CO2 + NADPH  (cytosol)
   Genes: 1169382.3.1262_7.peg

7. Isocitrate lyase (ICL), EC 4.1.3.1
   Isocitrate -> glyoxylate + Succinate  (cytosol)
   Genes: 1169382.3.4423_41.peg

8. succinate dehydrogenase (SUCD1i)
   FAD + Succinate -> FADH2 + Fumarate  (cytosol)

9. fumarate reductase (FRD2), EC 1.3.99.1
   Fumarate + Menaquinol 8 -> Menaquinone 8 + Succinate  (cytosol)
   Genes: 1169382.3.4579_26.peg or 1169382.3.4580_24.peg

10. Malate dehydrogenase (menaquinone 8 as acceptor) (MDH3), EC 1.1.5.4
   L-malate + Menaquinone 8 -> Menaquinol 8 + Oxaloacetate  (cytosol)
   Genes: 1169382.3.2561_40.peg

11. Malate Dehydrogenase (MDH), EC 1.1.1.299, 1.1.1.37
   L-malate + NAD+ <-> H+ + NADH + Oxaloacetate  (cytosol)
   Genes: 1169382.3.3626_38.peg or 1169382.3.905_38.peg

12. ITP oxaloacetate carboxy lyase adding ITP phosphoenolpyruvate forming, irreversible (OAACLi)
   ITP(3-) + Oxaloacetate -> CO2 + IDP(3-) + Phosphoenolpyruvate  (cytosol)
   Genes: WP_000050153.1 or WIO_RS03860

13. Oxaloacetate synthase, reversible (OAASr), EC 2.3.3.1, 2.3.3.3, 4.1.3.7
   Citrate + CoA + H+ <-> Acetyl-CoA + H2O + Oxaloacetate  (cytosol)
   Genes: 1169382.3.815.peg

14. phosphoenolpyruvate carboxykinase (PPCK), EC 4.1.1.49
   ATP + Oxaloacetate -> ADP + CO2 + Phosphoenolpyruvate  (cytosol)
   Genes: WIO_RS05575

15. succinate dehydrogenase (irreversible) (menaquinone8) (SUCDimq)
   Menaquinone 8 + Succinate -> Fumarate + Menaquinol 8  (cytosol)
   Genes: 1169382.3.817_29.peg or 1169382.3.818_33.peg or 1169382.3.819_27.peg

16. fumarate reductase (FRD3), EC 1.3.99.1
   2-Demethylmenaquinol 8 + Fumarate -> 2-Demethylmenaquinone 8 + Succinate  (cytosol)
   Genes: 1169382.3.4579_26.peg or 1169382.3.4580_24.peg

17. succinate dehydrogenase (irreversible) (SUCDi), EC 1.3.5.2
   Ubiquinone-8 + Succinate -> Fumarate + Ubiquinol-8  (cytosol)
   Genes: 1169382.3.817_29.peg or 1169382.3.818_33.peg or 1169382.3.819_27.peg

18. fumarate reductase (FRD7), EC 1.3.99.1
   Fumarate + Ubiquinol-8 -> Ubiquinone-8 + Succinate  (cytosol)

19. succinyl-CoA synthetase (ADP-forming) (SUCOAS), EC 6.2.1.5
   ATP + CoA + Succinate <-> ADP + phosphate + Succinyl-CoA  (cytosol)
   Genes: 1169382.3.823_21.peg or 1169382.3.824_20.peg

20. succinyl-CoA:enzyme N6-(dihydrolipoyl)lysine S-succinyltransferase, irreversible (r0556ci)
   dihydrolipoamide + Succinyl-CoA -> S-Succinyldihydrolipoamide + CoA  (cytosol)
   Genes: 1169382.3.162_13.peg or 1169382.3.821_11.peg or 1169382.3.822_12.peg

21. Fumarase (FUM), EC 4.2.1.2
   Fumarate + H2O <-> L-malate  (cytosol)
   Genes: 1169382.3.1862_36.peg or 1169382.3.1863_34.peg or 1169382.3.4547_35.peg or 1169382.3.4565_36.peg or 1169382.3.828_37.peg

22. (S)-Malate:FAD oxidoreductase, irreversible (MALFADOi)
   FAD + L-malate -> FADH2 + Oxaloacetate  (cytosol)
   Genes: WP_001587236.1 or WIO_RS11380

23. Malate dehydrogenase (ubiquinone 8 as acceptor) (MDH2), EC 1.1.5.4
   L-malate + Ubiquinone-8 -> Oxaloacetate + Ubiquinol-8  (cytosol)
   Genes: 1169382.3.2561_40.peg

24. malic enzyme (NAD) (ME1), EC 1.1.1.38
   L-malate + NAD+ -> CO2 + NADH + Pyruvate  (cytosol)
   Genes: WP_000433464.1 or WIO_RS15745

25. Citrate Lyase (CITL), EC 4.1.3.6
   Citrate -> Acetate + Oxaloacetate  (cytosol)
   Genes: WIO_RS21405 or WIO_RS21410 or WIO_RS21400

26. succinate dehyrdogenase (SUCD4), EC 1.3.99.1
   FADH2 + Ubiquinone-8 <-> FAD + Ubiquinol-8  (cytosol)
   Genes: ((WIO_RS01240 or WIO_RS20930) and (WIO_RS01235 or WIO_RS20935 or WP_001586813.1)) or WIO_RS20945 or WIO_RS20940